Thiamine metabolism in Verrucomicrobiales bacterium
Subsystem of 2026801.0 (lanl/friendlyNets), a genome-scale metabolic model of Verrucomicrobiales bacterium. It holds 6 reactions and 3 genes.
The model file names no subsystems; reactions are grouped by the subsystem or pathway that their identifiers have in BiGG, VMH, KEGG or MetaCyc, so a group may be only a fragment of its pathway.

1. ATP:4-amino-5-hydroxymethyl-2-methylpyrimidine 5-phosphotransferase, EC 2.7.1.49
   Toxopyrimidine + ATP => 4-Amino-5-phosphomethyl-2-methylpyrimidine + ADP + H+  (cytosol)
   Genes: HBJ84769.1

2. ATP:4-amino-2-methyl-5-phosphomethylpyrimidine phosphotransferase, EC 2.7.4.7
   ATP + H+ + 4-Amino-5-phosphomethyl-2-methylpyrimidine => ADP + 4-Amino-2-methyl-5-diphosphomethylpyrimidine  (cytosol)
   Genes: HBJ84769.1

3. 2-methyl-4-amino-5-hydroxymethylpyrimidine-diphosphate:4-methyl-5-(2-phosphoethyl)-thiazole 2-methyl-4-aminopyridine-5-methenyltransferase, EC 2.5.1.3
   4-Methyl-5--2-phosphoethyl-thiazole + 4-Amino-2-methyl-5-diphosphomethylpyrimidine => Thiamine phosphate + PPi  (cytosol)
   Genes: HBJ87255.1

4. thiamine-phosphate diphosphorylase, EC 2.5.1.3
   2-(2-Carboxy-4-methylthiazol-5-yl)ethyl phosphate + 2 H+ + 4-Amino-2-methyl-5-diphosphomethylpyrimidine => CO2 + PPi + Thiamine phosphate  (cytosol)
   Genes: HBJ87255.1

5. thiC (gene name), EC 4.1.99.17
   S-Adenosyl-L-methionine + AIR <=> CO + Formate + L-Methionine + H+ + 4-Amino-5-phosphomethyl-2-methylpyrimidine + 5'-Deoxyadenosine  (cytosol)
   Genes: HBJ82559.1

6. ATP:thiamine diphosphotransferase, EC 2.7.6.2
   ATP + Thiamin => AMP + TPP + H+  (cytosol)